L-phenylalanine biosynthesis II in Stanieria cyanosphaera
Subsystem of Stanieria-Cyanosphaera (paromita98/RECONSTRUCTION-OF-GENOME-SCALE-METABOLIC-MODEL), a genome-scale metabolic model of Stanieria cyanosphaera. It holds 5 reactions and 3 genes.

1. L-arogenate hydro-lyase (decarboxylating; L-phenylalanine-forming), EC 4.2.1.51
   H+ + Pretyrosine → H2O + CO2 + L-Phenylalanine  (cytosol)

2. Chorismate pyruvatemutase, EC 5.4.99.5
   Chorismate → Prephenate  (cytosol)

3. prephenate hydro-lyase (decarboxylating; phenylpyruvate-forming), EC 4.2.1.51
   H+ + Prephenate → H2O + CO2 + Phenylpyruvate  (cytosol)

4. L-arogenate:2-oxoglutarate aminotransferase, EC 2.6.1.78
   Oxaloacetate + Pretyrosine ⇌ L-Aspartate + Prephenate  (cytosol)
   Genes: NC_019748_1_1946043_1944889 or NC_019748_1_3324327_3325463 or NC_019748_1_3976203_3977390

5. L-arogenate:2-oxoglutarate aminotransferase, EC 2.6.1.79
   2-Oxoglutarate + Pretyrosine ⇌ L-Glutamate + Prephenate  (cytosol)
   Genes: NC_019748_1_1946043_1944889

Genes: NC_019748_1_1946043_1944889, NC_019748_1_3324327_3325463, NC_019748_1_3976203_3977390